eciSM966_batch (ecModels, model): Carbon fixation in photosynthetic organisms
Organism: an organism that the file does not name
6 reactions and 4 genes.

- D-fructose 6-phosphate + D-glyceraldehyde 3-phosphate + 2.851e-06 prot_W0THR5 → D-erythrose 4-phosphate + D-xylulose 5-phosphate in the cytoplasm. D-Fructose 6-phosphate:D-glyceraldehyde-3-phosphate glycolaldehyde transferase (No1), encoded by TKL1.
- D-erythrose 4-phosphate + dihydroxyacetone phosphate + 0.13889 prot_W0T9W3 → sedoheptulose 1,7-bisphosphate in the cytoplasm. Sedoheptulose 1,7-bisphosphate D-glyceraldehyde-3-phosphate-lyase (No1), encoded by FBA1.
- H2O + sedoheptulose 1,7-bisphosphate → pmet_r_0161 in the cytoplasm. Sedoheptulose 1,7-bisphosphate 1-phosphohydrolase (arm), encoded by FBP1 or SHB17.
- 2.9869e-06 prot_W0TF96 + pmet_r_0161 → phosphate + sedoheptulose 7-phosphate in the cytoplasm. Sedoheptulose 1,7-bisphosphate 1-phosphohydrolase (No1), encoded by FBP1.
- pmet_r_0161 + 6.6138e-05 prot_W0TD95 → phosphate + sedoheptulose 7-phosphate in the cytoplasm. Sedoheptulose 1,7-bisphosphate 1-phosphohydrolase (No2), encoded by SHB17.
- D-erythrose 4-phosphate + D-xylulose 5-phosphate + 2.851e-06 prot_W0THR5 → D-fructose 6-phosphate + D-glyceraldehyde 3-phosphate in the cytoplasm. D-Fructose 6-phosphate:D-glyceraldehyde-3-phosphate glycolaldehyde transferase (reversible) (No1), encoded by TKL1.

Genes: TKL1, FBA1, FBP1, SHB17